. (ModelSEED/MicrobiomeNotebooks): Glycolysis / Gluconeogenesis
Organism: Agathobacter rectalis ATCC 33656
14 reactions and 19 genes.
The model file names no subsystems; reactions are grouped by the subsystem or pathway that their identifiers have in BiGG, VMH, KEGG or MetaCyc, so a group may be only a fragment of its pathway.

1. ATP:oxaloacetate carboxy-lyase (transphosphorylating;phosphoenolpyruvate-forming), EC 4.1.1.49
   ATP + Oxaloacetate -> ADP + CO2 + Phosphoenolpyruvate  (cytosol)
   Genes: PDNKFB_02575

2. ATP:pyruvate 2-O-phosphotransferase, EC 2.7.1.40
   ADP + Phosphoenolpyruvate + H+ -> ATP + Pyruvate  (cytosol)
   Genes: PDNKFB_14065

3. (S)-Lactate:NAD+ oxidoreductase, EC 1.1.1.27
   NAD + L-Lactate <-> NADH + Pyruvate + H+  (cytosol)
   Genes: PDNKFB_01565 or PDNKFB_03890 or PDNKFB_03890

4. pyruvate:thiamin diphosphate acetaldehydetransferase (decarboxylating), EC 1.2.4.1, 2.2.1.6, 4.1.1.1
   Pyruvate + TPP + H+ -> CO2 + 2-Hydroxyethyl-ThPP  (cytosol)
   Genes: PDNKFB_02580 or PDNKFB_06075 or PDNKFB_03160 or PDNKFB_06080

5. 2-phospho-D-glycerate hydro-lyase (phosphoenolpyruvate-forming), EC 4.2.1.11
   2-Phospho-D-glycerate <-> H2O + Phosphoenolpyruvate  (cytosol)
   Genes: PDNKFB_15665

6. D-Glyceraldehyde-3-phosphate:NAD+ oxidoreductase(phosphorylating), EC 1.2.1.12, 1.2.1.59
   NAD + Phosphate + Glyceraldehyde3-phosphate <-> NADH + H+ + 1,3-Bisphospho-D-glycerate  (cytosol)
   Genes: PDNKFB_04825

7. ATP:3-phospho-D-glycerate 1-phosphotransferase, EC 2.7.2.3
   ATP + 3-Phosphoglycerate <-> ADP + 1,3-Bisphospho-D-glycerate  (cytosol)
   Genes: PDNKFB_04820

8. D-glyceraldehyde-3-phosphate aldose-ketose-isomerase, EC 5.3.1.1
   Glyceraldehyde3-phosphate <-> Glycerone-phosphate  (cytosol)
   Genes: PDNKFB_04815

9. 2-Phospho-D-glycerate 2,3-phosphomutase, EC 5.4.2.1, 5.4.2.11, 5.4.2.12
   2-Phospho-D-glycerate <-> 3-Phosphoglycerate  (cytosol)
   Genes: PDNKFB_04810

10. Ethanol:NAD+ oxidoreductase, EC 1.1.1.1, 1.1.1.71
   NAD + Ethanol <-> NADH + H+ + Acetaldehyde  (cytosol)
   Genes: PDNKFB_05370 or PDNKFB_06285 or PDNKFB_11320

11. alpha-D-Glucose 1-phosphate 1,6-phosphomutase, EC 5.4.2.2, 5.4.2.5
   D-glucose-6-phosphate -> Glucose-1-phosphate  (cytosol)
   Genes: PDNKFB_00290

12. D-glucose 1-epimerase, EC 5.1.3.3
   D-Glucose <-> beta-D-Glucose  (cytosol)
   Genes: PDNKFB_10175

13. ATP:alpha-D-glucose 6-phosphotransferase, EC 2.7.1.1, 2.7.1.2
   ATP + ALPHA-D-GLUCOSE <-> ADP + H+ + 6-O-phosphonato-alpha-D-glucopyranose  (cytosol)
   Genes: PDNKFB_15150

14. phosphoglucose mutase, EC 5.4.2.2
   6-O-phosphonato-alpha-D-glucopyranose -> Glucose-1-phosphate  (cytosol)
   Genes: PDNKFB_00290